M_tuberculosis_iNJ661m (ankueken/network_reduction_by_balanced_complexes): Membrane Metabolism
Organism: an organism or community that the file does not name
55 reactions.
The model file names no subsystems; reactions are grouped by the subsystem or pathway that their identifiers have in BiGG, VMH, KEGG or MetaCyc, so a group may be only a fragment of its pathway.

- 3 H+ + Hexadecanoate (n-C16:0) + mmcoa_S + 2 Nicotinamide adenine dinucleotide phosphate - reduced → CO2 + Coenzyme A + H2O + Methyl octadecanoate + 2 Nicotinamide adenine dinucleotide phosphate in the cytosol. FASm1601, no gene assigned.
- 3 H+ + Methyl octadecanoate + mmcoa_S + 2 Nicotinamide adenine dinucleotide phosphate - reduced → CO2 + Coenzyme A + Di-methyl arachic acid + H2O + 2 Nicotinamide adenine dinucleotide phosphate in the cytosol. FASm1801, no gene assigned.
- Di-methyl arachic acid + 3 H+ + mmcoa_S + 2 Nicotinamide adenine dinucleotide phosphate - reduced → CO2 + Coenzyme A + H2O + 2 Nicotinamide adenine dinucleotide phosphate + Tri-methyl behenic acid in the cytosol. FASm2001, no gene assigned.
- 3 H+ + mmcoa_S + 2 Nicotinamide adenine dinucleotide phosphate - reduced + Tri-methyl behenic acid → CO2 + Coenzyme A + H2O + 2 Nicotinamide adenine dinucleotide phosphate + Tri-methyl lignoceric acid in the cytosol. FASm2201, no gene assigned.
- 3 H+ + mmcoa_S + 2 Nicotinamide adenine dinucleotide phosphate - reduced + Tri-methyl lignoceric acid → CO2 + Coenzyme A + H2O + 2 Nicotinamide adenine dinucleotide phosphate + Penta-methyl hexacosanoate in the cytosol. FASm2401, no gene assigned.
- 3 H+ + mmcoa_S + 2 Nicotinamide adenine dinucleotide phosphate - reduced + Penta-methyl hexacosanoate → CO2 + Coenzyme A + H2O + Hexa-methyl octacosanoate + 2 Nicotinamide adenine dinucleotide phosphate in the cytosol. FASm2601, no gene assigned.
- 3 H+ + Hexa-methyl octacosanoate + mmcoa_S + 2 Nicotinamide adenine dinucleotide phosphate - reduced → CO2 + Coenzyme A + H2O + Hepta-methyl triacontanoic acid (C30:0, plus 7 methyl branches) + 2 Nicotinamide adenine dinucleotide phosphate in the cytosol. FASm2801, no gene assigned.
- 4 H+ + Hexadecanoate (n-C16:0) + Hepta-methyl triacontanoic acid (C30:0, plus 7 methyl branches) + 2 Octa-methyl tetracontatricosanoic acid (C34:0, 8 methyl-branched carbons) + Trehalose → 4 H2O + Tetra-acyl trehalose in the cytosol. TATS, no gene assigned.
- 4 H+ + Hexadecanoate (n-C16:0) + Hepta-methyl triacontanoic acid (C30:0, plus 7 methyl branches) + 2 Octa-methyl tetracontatricosanoic acid (C34:0, 8 methyl-branched carbons) + Trehalose 2 sulfate → 4 H2O + Sulfonated tetra-acyl trehalose in the cytosol. TATSO, no gene assigned.
- Arachidic acid + 3 H+ + mmcoa_S + 2 Nicotinamide adenine dinucleotide phosphate - reduced → CO2 + Coenzyme A + H2O + Methyl behenic acid + 2 Nicotinamide adenine dinucleotide phosphate in the cytosol. FASm220, no gene assigned.
- 3 H+ + Methyl behenic acid + mmcoa_S + 2 Nicotinamide adenine dinucleotide phosphate - reduced → CO2 + Coenzyme A + Dimethyl lignoceric acid + H2O + 2 Nicotinamide adenine dinucleotide phosphate in the cytosol. FASm240, no gene assigned.
- Dimethyl lignoceric acid + 3 H+ + mmcoa_S + 2 Nicotinamide adenine dinucleotide phosphate - reduced → CO2 + Coenzyme A + H2O + 2 Nicotinamide adenine dinucleotide phosphate + Tri-methyl hexacosanoate in the cytosol. FASm260, no gene assigned.
- 3 H+ + mmcoa_S + 2 Nicotinamide adenine dinucleotide phosphate - reduced + Tri-methyl hexacosanoate → CO2 + Coenzyme A + H2O + 2 Nicotinamide adenine dinucleotide phosphate + Tetra-methyl octacosanoate in the cytosol. FASm280, no gene assigned.
- 2 H+ + Phthiocerol A + 2 Tetra-methyl octacosanoate → 2 H2O + Phthiocerol dimycocerosate A (Mtb) in the cytosol. PDIMAS, no gene assigned.
- 2 H+ + Phenolphtiocerol + 2 Tetra-methyl octacosanoate → 2 H2O + Phenol phthiocerol dimycocerosate (Mtb) in the cytosol. PPDIMAS, no gene assigned.
- 3 H+ + mmcoa_S + 2 Nicotinamide adenine dinucleotide phosphate - reduced + Tri-methyl lignoceric acid → CO2 + Coenzyme A + H2O + 2 Nicotinamide adenine dinucleotide phosphate + Tetra-methyl hexacosanoate in the cytosol. FASm2602, no gene assigned.
- 3 H+ + mmcoa_S + 2 Nicotinamide adenine dinucleotide phosphate - reduced + Tetra-methyl hexacosanoate → CO2 + Coenzyme A + H2O + 2 Nicotinamide adenine dinucleotide phosphate + Penta-methyl octacosanoate in the cytosol. FASm2802, no gene assigned.
- 3 H+ + mmcoa_S + 2 Nicotinamide adenine dinucleotide phosphate - reduced + Penta-methyl octacosanoate → CO2 + Coenzyme A + H2O + Hexa-methyl triacontanoic acid (C30:0, plus 6 methyl branches) + 2 Nicotinamide adenine dinucleotide phosphate in the cytosol. FASm300, no gene assigned.
- 3 H+ + Hexa-methyl triacontanoic acid (C30:0, plus 6 methyl branches) + mmcoa_S + 2 Nicotinamide adenine dinucleotide phosphate - reduced → CO2 + Coenzyme A + H2O + Hepta-methyl dotriacontanoic acid (7 methyl branches) + 2 Nicotinamide adenine dinucleotide phosphate in the cytosol. FASm320, no gene assigned.
- 3 H+ + Hepta-methyl dotriacontanoic acid (7 methyl branches) + mmcoa_S + 2 Nicotinamide adenine dinucleotide phosphate - reduced → CO2 + Coenzyme A + H2O + 2 Nicotinamide adenine dinucleotide phosphate + Octa-methyl tetracontatricosanoic acid (C34:0, 8 methyl-branched carbons) in the cytosol. FASm340, no gene assigned.
- 5 L Glutamyl L alanine C8H13N2O5 → 5-Oxoproline + L-Alanine in the cytosol. GGLUCT2, no gene assigned.
- (E,E,E,E,E,E,E,Z,Z) decaprenyl phosphate + GDP-D-mannose → (E,E,E,E,E,E,E,Z,Z) decaprenyl mannose phosphate + GDP C10H12N5O11P2 in the cytosol. GMT1, no gene assigned.
- 3 GDP-D-mannose + Hexa arabinofuranoside → 3 GDP C10H12N5O11P2 + 3 H+ + Mannose capped hexa arabinofuranoside in the cytosol. GMT2, no gene assigned.
- 12 D Arabinose C5H10O5 + 8 Mannose capped hexa arabinofuranoside + 12 Tetra-arabinofuranoside → Arabinan complex (Mtb) + 32 H2O in the cytosol. ARABF, no gene assigned.
- Arabinofuranose-galactofuranosyl(30)-rhamanosyl-N-acetylglucosamyl-undecaprenyl diphosphate (M tb) + Arabinan complex (Mtb) → Arabinan-arabinofuranose-galactofuranosyl(30)-rhamanosyl-N-acetylglucosamyl-undecaprenyl diphosphate (M tb) + H2O in the cytosol. AFE, no gene assigned.
- 4 S-Adenosyl-L-methionine + Fucose rhamnose rhamnose phenol phthiocerol dimycocerosate (Mtb) → 4 S-Adenosyl-L-homocysteine + 4 H+ + Phenolic glycolipid (Mtb) in the cytosol. PGLS, no gene assigned.
- H2O + Phosphatidylglycerophosphate (hexadecanoyl, tuberculostearoyl, C16:0, C19:0) → Phosphatidylglycerol (hexadecanoyl, methylstearoyl) + Phosphate in the cytosol. Phosphatidylglycerol phosphate phosphatase (C16:0, C19:0), no gene assigned.
- H2O + Phosphatidylglycerophosphate (dituberculostearoyl, C19:0) → Phosphatidylglycerol (dimethylstearoyl, C19:0) + Phosphate in the cytosol. PGPP190, no gene assigned.
- Chorismate → Pyruvate + Salicylate in the cytosol. SALCS, no gene assigned.
- ATP C10H12N5O13P3 + (R)-3-Hydroxybutanoate + H+ + 2 L-Lysine + 2 O2 + Octadecenoyl-CoA (n-C18:1CoA) + Salicylate + L-Threonine → ADP C10H12N5O10P2 + CO2 + Coenzyme A + 5 H2O + Mycobactin S + Phosphate in the cytosol. MCBTS, no gene assigned.
- ATP C10H12N5O13P3 + (R)-3-Hydroxybutanoate + 2 L-Lysine + 2 Nicotinamide adenine dinucleotide phosphate + 3.5 O2 + Octanoyl-CoA (n-C8:0CoA) + Salicylate + L-Serine → ADP C10H12N5O10P2 + Carboxymycobactin T (R=8 carbon, final carbon is carboxyl group) + CO2 + Coenzyme A + 5 H2O + 2 H+ + 2 Nicotinamide adenine dinucleotide phosphate - reduced + Phosphate in the cytosol. MCBTS3, no gene assigned.
- 3'-Phosphoadenylyl sulfate + Trehalose → H+ + Adenosine 3',5'-bisphosphate + Trehalose 2 sulfate in the cytosol. Trehalose sulfotransferase (EC 2.8.2.37), no gene assigned.
- H+ + Nicotinamide adenine dinucleotide phosphate - reduced + O2 + UDP-N-acetylmuramate → H2O + Nicotinamide adenine dinucleotide phosphate + UDP-N-glycolylmuramate in the cytosol. UDP-MurNAc Hydroxylase, no gene assigned.
- 4-Hydroxybenzoate + ACP + ATP C10H12N5O13P3 → 4-hydroxybenzoyl ACP + AMP C10H12N5O7P + Diphosphate in the cytosol. AACPS11, no gene assigned.
- 4-hydroxybenzoyl ACP + 24 H+ + 8 Malonyl-[acyl-carrier protein] + 16 Nicotinamide adenine dinucleotide phosphate - reduced → 8 ACP + 8 CO2 + 8 H2O + 16 Nicotinamide adenine dinucleotide phosphate + Phenol palmitic acid ACP in the cytosol. FASPHDCA, no gene assigned.
- ACP + Arachidyl coenzyme A → Eicosanoyl-ACP (n-C20:0) + Coenzyme A in the cytosol. ARACHTA, no gene assigned.
- Eicosanoyl-ACP (n-C20:0) + 14 H+ + 2 Malonyl CoA C24H33N7O19P3S + 2 mmcoa_S + 10 Nicotinamide adenine dinucleotide phosphate - reduced → 2 CO2 + 4 Coenzyme A + 5 H2O + 10 Nicotinamide adenine dinucleotide phosphate + Phthiocerol precursor bound ACP in the cytosol. PREPTHS, no gene assigned.
- H2O + Phthiocerol precursor bound ACP → ACP + H+ + Phthiocerol precursor in the cytosol. PREPHACPH, no gene assigned.
- ACP + Phthiocerol precursor bound coenzyme A → Coenzyme A + Phthiocerol precursor bound ACP in the cytosol. PREPTTA, no gene assigned.
- Coenzyme A + Phthiocerol precursor bound ACP → ACP + Phthiocerol precursor bound coenzyme A in the cytosol. PREPTTA, no gene assigned.
- AMP C10H12N5O7P + Diphosphate + Phthiocerol precursor bound coenzyme A → ATP C10H12N5O13P3 + Coenzyme A + Phthiocerol precursor in the cytosol. FACOALPREPH, no gene assigned.
- ATP C10H12N5O13P3 + Coenzyme A + Phthiocerol precursor → AMP C10H12N5O7P + Diphosphate + Phthiocerol precursor bound coenzyme A in the cytosol. FACOALPREPH, no gene assigned.
- H+ + Phthiocerol precursor → CO2 + Phthiodolone in the cytosol. PHTHDLS, no gene assigned.
- S-Adenosyl-L-methionine + Nicotinamide adenine dinucleotide phosphate - reduced + Phthiodolone → S-Adenosyl-L-homocysteine + Nicotinamide adenine dinucleotide phosphate + Phthiocerol A in the cytosol. PHTHS, no gene assigned.
- Eicosanoyl-ACP (n-C20:0) + Coenzyme A → ACP + Arachidyl coenzyme A in the cytosol. ARACHTA, no gene assigned.
- 14 H+ + 2 Malonyl CoA C24H33N7O19P3S + 2 mmcoa_S + 10 Nicotinamide adenine dinucleotide phosphate - reduced + Phenol palmitic acid ACP → 2 CO2 + 4 Coenzyme A + 5 H2O + 10 Nicotinamide adenine dinucleotide phosphate + Phenolic phthiocerol precursor bound ACP in the cytosol. PREPTHS2, no gene assigned.
- H2O + Phenolic phthiocerol precursor bound ACP → ACP + H+ + Phenolic phthiocerol precursor in the cytosol. PREPPACPH, no gene assigned.
- H+ + Phenolic phthiocerol precursor → CO2 + Phenolic phthiodiolone in the cytosol. PHTHDLS2, no gene assigned.
- S-Adenosyl-L-methionine + Nicotinamide adenine dinucleotide phosphate - reduced + Phenolic phthiodiolone → S-Adenosyl-L-homocysteine + Nicotinamide adenine dinucleotide phosphate + Phenolphtiocerol in the cytosol. PHTHS2, no gene assigned.
- 5-phosphoarabinose pyrophosphate → 5-Phospho-alpha-D-ribose 1-diphosphate in the cytosol. ARI, no gene assigned.
- 5-Phospho-alpha-D-ribose 1-diphosphate → 5-phosphoarabinose pyrophosphate in the cytosol. ARI, no gene assigned.
- 5-phosphoarabinose pyrophosphate + (E,E,E,E,E,E,E,Z,Z) decaprenyl phosphate → Decaprenylphosphoryl-beta-D-5-phosphoarabinofuranose + Diphosphate in the cytosol. DCPT2, no gene assigned.
- Decaprenylphosphoryl-beta-D-5-phosphoarabinofuranose + H2O → Decaprenylphosphoryl-beta-D-arabinofuranose + Phosphate in the cytosol. DCPDPP2, no gene assigned.
- ATP C10H12N5O13P3 + Coenzyme A + Phenol palmitic acid → AMP C10H12N5O7P + Phenol palmitic coenzyme A + Diphosphate in the cytosol. FACOALPHDCA, no gene assigned.
- AMP C10H12N5O7P + Phenol palmitic coenzyme A + Diphosphate → ATP C10H12N5O13P3 + Coenzyme A + Phenol palmitic acid in the cytosol. FACOALPHDCA, no gene assigned.